A KEGG organism pathway
Organism: Cardinium endosymbiont of Oedothorax gibbosus (Prokaryotes > Bacteria > Bacteroidota > Cardinium)
Projected from a reference pathway through KEGG orthologs, so not all of it need apply to this organism.
Only part of this genome's gene assignments is listed here.

[Reactions]
Propanoyl-CoA <=> Propionyladenylate. Propionyladenylate + CoA <=> AMP + Propanoyl-CoA (R00926, EC 6.2.1.1). Catalysed by acetyl-CoA synthetase: acs (CAOE_0502).
Propionyladenylate <=> Propanoate. ATP + Propanoate <=> Diphosphate + Propionyladenylate (R01354, EC 6.2.1.1). Catalysed by acetyl-CoA synthetase: acs.
Enzyme N6-(dihydrolipoyl)lysine => Enzyme N6-(lipoyl)lysine. Enzyme N6-(dihydrolipoyl)lysine + NAD+ <=> Enzyme N6-(lipoyl)lysine + NADH + H+ (R07618, EC 1.8.1.4). Catalysed by dihydrolipoyl dehydrogenase: lpdA (CAOE_0036).
Acetyl-CoA => Malonyl-CoA. ATP + Acetyl-CoA + HCO3- <=> ADP + Orthophosphate + Malonyl-CoA (R00742, EC 6.4.1.2). Catalysed by acetyl-CoA carboxylase, biotin carboxylase subunit: accC (CAOE_0546); acetyl-CoA carboxylase carboxyl transferase subunit alpha: accA (CAOE_0810); acetyl-CoA carboxylase carboxyl transferase subunit beta: accD (CAOE_0415); acetyl-CoA carboxylase biotin carboxyl carrier protein: accB (CAOE_0788).

Name of this pathway: Propanoate metabolism - Cardinium endosymbiont of Oedothorax gibbosus
KEGG pathway ceng00640
Class: Metabolism > Carbohydrate metabolism
